One subsystem of GCA_000020225.1 (dienerlab/2026_strain_course), a genome-scale metabolic model of an organism or community that the file does not name: 4 reactions and 1 gene.

reaction | equation | compartment | EC | gene rule | PMID
L-Glutamine amidohydrolase | H2O + L-Glutamine → NH3 + L-Glutamate | cytosol | 3.5.1.38, 3.5.1.2 | CP001071_1_39 | -
L-Asparagine amidohydrolase | H2O + L-Asparagine → NH3 + L-Aspartate | cytosol | 3.5.1.38, 3.5.1.2 | CP001071_1_39 | -
L-Aspartate ammonia-lyase | L-Aspartate → NH3 + Fumarate | cytosol | 3.5.1.38, 3.5.1.2 | CP001071_1_39 | -
D-Glutamine amidohydrolase | H2O + D-Glutamine → NH3 + D-Glutamate | cytosol | 3.5.1.38, 3.5.1.2 | CP001071_1_39 | -

Subsystem: L-glutamine degradation I